De Novo Triacylglycerol Biosynthesis TG(22:1(13Z)/22:5(7Z,10Z,13Z,16Z,19Z)/20:2(11Z,14Z)) (SMP0036905, PW037807)

Organism: Homo sapiens
Category: Metabolic

Description
A triglyceride (TG, triacylglycerol, TAG, or triacylglyceride) is an ester derived from glycerol and three fatty acids. Triglycerides are the main constituents of body fat in humans and other animals, as well as vegetable fat. They are also present in the blood to enable the bidirectional transference of adipose fat and blood glucose from the liver, and are a major component of human skin oils. (Wikipedia) De novo biosynthesis of triglycerides is also known as the phosphatidic acid pathway, and it is mainly associated with the liver and adipose tissue. All membrane-localized enzymes are coloured dark green in the image. First, dihydroxyacetone phosphate (or glycerone phosphate) from glycolysis is used by the cytosolic enzyme glycerol-3-phosphate dehydrogenase [NAD(+)] to synthesize sn-glycerol 3-phosphate. Second, the mitochondrial outer membrane enzyme glycerol-3-phosphate acyltransferase esterifies an acyl-group to the sn-1 position of sn-glycerol 3-phosphate to form 1-acyl-sn-glycerol 3-phosphate (lysophosphatidic acid or LPA). The next three steps are localized to the endoplasmic reticulum membrane. The enzyme 1-acyl-sn-glycerol-3-phosphate acyltransferase converts LPA into phosphatidic acid (1,2-diacyl-sn-glycerol 3-phosphate) by esterifying an acyl-group to the sn-2 position of the glycerol backbone. Next, magnesium-dependent phosphatidate phosphatase catalyzes the conversion of phosphatidic acid into diacylglycerol. Last, the enzyme diacylglycerol O-acyltransferase synthesizes triacylglycerol from diacylglycerol and a fatty acyl-CoA.

Steps
1. NADH + Dihydroxyacetone phosphate + Hydrogen Ion => NAD + Glycerol 3-phosphate; catalyst: Glycerol-3-phosphate dehydrogenase [NAD(+)], cytoplasmic (GPD1)
2. Glycerol 3-phosphate + Erucoyl-CoA => Coenzyme A + LPA(22:1(13Z)/0:0); catalyst: Glycerol-3-phosphate acyltransferase 1, mitochondrial (GPAM)
3. Clupanodonoyl-CoA + LPA(22:1(13Z)/0:0) => Coenzyme A + PA(22:1(13Z)/22:5(7Z,10Z,13Z,16Z,19Z)); catalyst: 1-acyl-sn-glycerol-3-phosphate acyltransferase alpha (AGPAT1)
4. Water + PA(22:1(13Z)/22:5(7Z,10Z,13Z,16Z,19Z)) => DG(22:1(13Z)/22:5(7Z,10Z,13Z,16Z,19Z)/0:0) + Phosphate; catalyst: Phosphatidate phosphatase LPIN1 (LPIN1)
5. DG(22:1(13Z)/22:5(7Z,10Z,13Z,16Z,19Z)/0:0) + Eicosadienoyl-CoA => Coenzyme A + TG(22:1(13Z)/22:5(7Z,10Z,13Z,16Z,19Z)/20:2(11Z,14Z)); catalyst: Diacylglycerol O-acyltransferase 1 (DGAT1)

Linked pathways
Glycolysis via Dihydroxyacetone phosphate

Proteins
Glycerol-3-phosphate acyltransferase 1, mitochondrial (GPAM, Q9HCL2); Glycerol-3-phosphate dehydrogenase [NAD(+)], cytoplasmic (GPD1, P21695); 1-acyl-sn-glycerol-3-phosphate acyltransferase alpha (AGPAT1, Q99943); Diacylglycerol O-acyltransferase 1 (DGAT1, O75907); Phosphatidate phosphatase LPIN1 (LPIN1, Q14693)

Metabolites
Clupanodonoyl-CoA; Coenzyme A; DG(22:1(13Z)/22:5(7Z,10Z,13Z,16Z,19Z)/0:0); Dihydroxyacetone phosphate; Eicosadienoyl-CoA; Erucoyl-CoA; Glycerol 3-phosphate; Hydrogen Ion; LPA(22:1(13Z)/0:0); NAD; NADH; PA(22:1(13Z)/22:5(7Z,10Z,13Z,16Z,19Z)); Phosphate; TG(22:1(13Z)/22:5(7Z,10Z,13Z,16Z,19Z)/20:2(11Z,14Z)); Water

References
PMID 18238778, PMID 21873652, PMID 16214399, PMID 8944226, PMID 24549054, PMID 7772607, PMID 14702039, PMID 17974005